AGORA2 Escherichia coli O127 H6 str E2348 69: Nucleotide salvage pathway
Organism: Escherichia coli O127 H6 str E2348 69
4 reactions and 4 genes.

1. Adenine Phosphoribosyltransferase (ADPT), EC 2.4.2.7, 2.4.2.8
   Adenine + 5-Phospho-alpha-D-ribose 1-diphosphate → AMP + Diphosphate  (cytosol)
   Genes: E2348C_RS02120

2. Guanine Phosphoribosyltransferase (GUAPRT), EC 2.4.2.22, 2.4.2.7, 2.4.2.8
   Guanine + 5-Phospho-alpha-D-ribose 1-diphosphate → GMP + Diphosphate  (cytosol)
   Genes: E2348C_RS00660 or E2348C_RS01225

3. Hypoxanthine Phosphoribosyltransferase (Hypoxanthine) (HXPRT), EC 2.4.2.8
   Hypoxanthine + 5-Phospho-alpha-D-ribose 1-diphosphate → IMP + Diphosphate  (cytosol)
   Genes: E2348C_RS00660

4. uracil phosphoribosyltransferase (UPPRT), EC 2.4.2.9
   5-Phospho-alpha-D-ribose 1-diphosphate + uracil → Diphosphate + UMP  (cytosol)
   Genes: unknown gene and E2348C_RS14590

Genes: E2348C_RS02120, E2348C_RS00660, E2348C_RS01225, E2348C_RS14590